ecoli_k12_genome (kshitijtandon/fisabio-gapseq-workshop): phenylethylamine degradation I
Organism: an organism or community that the file does not name
19 reactions and 10 genes.

1. Tryptamine:oxygen oxidoreductase(deaminating)(flavin-containing) (rxn01564_c0), EC 1.4.3.21, 1.4.3.4, 1.4.3.9
   H2O + O2 + Tryptamine → H2O2 + NH3 + Indoleacetaldehyde  (cytosol)
   Genes: NP_415904.3 or NP_416540.1

2. Tyramine:oxygen oxidoreductase(deaminating)(flavin-containing) (rxn01715_c0), EC 1.4.3.21, 1.4.3.4, 1.4.3.9
   H2O + O2 + Tyramine → H2O2 + NH3 + 4-Hydroxyphenylacetaldehyde  (cytosol)
   Genes: NP_415904.3 or NP_416540.1

3. Aminoacetone:oxygen oxidoreductase(deaminating)(flavin-containing) (rxn01833_c0), EC 1.4.3.21, 1.4.3.4, 1.4.3.9
   H2O + O2 + Aminoacetone → H2O2 + NH3 + 2-Oxopropanal  (cytosol)
   Genes: NP_415904.3 or NP_416540.1

4. 4-[(1R)-2-Amino-1-hydroxyethyl]-1,2-benzenediol:oxygen oxidoreductase(deaminating)(flavin-containing) (rxn01836_c0), EC 1.4.3.21, 1.4.3.4, 1.4.3.9
   H2O + O2 + Arterenol → H2O2 + NH3 + 3,4-Dihydroxymandelaldehyde  (cytosol)
   Genes: NP_415904.3 or NP_416540.1

5. Phenethylamine:oxygen oxidoreductase (deaminating) (rxn01903_c0), EC 1.4.3.21, 1.4.3.4, 1.4.3.9
   H2O + O2 + Phenethylamine → H2O2 + NH3 + alpha-Tolualdehyde  (cytosol)
   Genes: NP_415904.3 or NP_416540.1

6. Phenylacetaldehyde:NAD+ oxidoreductase (rxn01840_c0), EC 1.2.1.39
   H2O + NAD + alpha-Tolualdehyde ⇌ H+ + NADH + PACT  (cytosol)
   Genes: NP_414846.1 or NP_415816.1 or NP_415903.4 or NP_415933.1 or NP_415961.1 or NP_416042.2 or NP_417147.1 or NP_418045.4

7. 5-Hydroxytryptamine:oxygen oxidoreductase(deaminating)(flavin-containing) (rxn02081_c0), EC 1.4.3.21, 1.4.3.4, 1.4.3.9
   H2O + O2 + Serotonin → H2O2 + NH3 + 5-Hydroxyindoleacetaldehyde  (cytosol)
   Genes: NP_415904.3 or NP_416540.1

8. 4-[(1R)-1-Hydroxy-2-(methylamino)ethyl]-1,2-benzenediol:oxygen oxidoreductase(deaminating)(flavin-containing) (rxn02087_c0), EC 1.4.3.21, 1.4.3.4, 1.4.3.9
   H2O + O2 + L-Adrenaline → H2O2 + 3,4-Dihydroxymandelaldehyde + Methanamine  (cytosol)
   Genes: NP_415904.3 or NP_416540.1

9. N-Acetylputrescine:oxygen oxidoreductase(deaminating)(flavin-containing) (rxn02826_c0), EC 1.4.3.21, 1.4.3.4, 1.4.3.9
   H2O + O2 + N-Acetylputrescine → H2O2 + NH3 + N4-Acetylaminobutanal  (cytosol)
   Genes: NP_415904.3 or NP_416540.1

10. 4-(2-Aminoethyl)-1,2-benzenediol:oxygen oxidoreductase(deaminating)(flavin-containing) (rxn02993_c0), EC 1.4.3.21, 1.4.3.4, 1.4.3.9
   H2O + O2 + Dopamine → H2O2 + NH3 + Protocatechuatealdehyde  (cytosol)
   Genes: NP_415904.3 or NP_416540.1

11. N-Methylhistamine:oxygen oxidoreductase (deaminating) (copper-containing) (rxn03195_c0), EC 1.4.3.21, 1.4.3.4, 1.4.3.9
   H2O + O2 + 3-Methylhistamine → H2O2 + NH3 + Methylimidazoleacetaldehyde  (cytosol)
   Genes: NP_415904.3 or NP_416540.1

12. 3-Methoxytyramine:oxygen oxidoreductase (deaminating) (copper-containing) (rxn03342_c0), EC 1.4.3.21, 1.4.3.4, 1.4.3.9
   H2O + O2 + 3-Methoxytyramine → H2O2 + NH3 + 3-Methoxy-4-hydroxyphenylacetaldehyde  (cytosol)
   Genes: NP_415904.3 or NP_416540.1

13. L-Normetanephrine:oxygen oxidoreductase (deaminating) (copper-containing) (rxn03345_c0), EC 1.4.3.21, 1.4.3.4, 1.4.3.9
   H2O + O2 + L-Normetanephrine → H2O2 + NH3 + 3-Methoxy-4-hydroxyphenylglycolaldehyde  (cytosol)
   Genes: NP_415904.3 or NP_416540.1

14. L-Metanephrine:oxygen oxidoreductase (deaminating) (flavin-containing) (rxn03346_c0), EC 1.4.3.21, 1.4.3.4, 1.4.3.9
   H2O + O2 + L-Metanephrine → H2O2 + Methanamine + 3-Methoxy-4-hydroxyphenylglycolaldehyde  (cytosol)
   Genes: NP_415904.3 or NP_416540.1

15. 3-Hydroxykynurenamine:oxygen oxidoreductase(deaminating)(flavin-containing) (rxn03358_c0), EC 1.4.3.21, 1.4.3.4, 1.4.3.9
   O2 + 3-Hydroxykynurenamine → H2O2 + NH3 + Quinoline-4,8-diol  (cytosol)
   Genes: NP_415904.3 or NP_416540.1

16. 5-Hydroxykynurenamine:oxygen oxidoreductase(deaminating)(flavin-containing) (rxn03359_c0), EC 1.4.3.21, 1.4.3.4, 1.4.3.9
   O2 + 5-Hydroxykynurenamine → H2O2 + NH3 + Quinoline-4,6-diol  (cytosol)
   Genes: NP_415904.3 or NP_416540.1

17. didemethylcitalopram:oxygen oxidoreductase(deaminating)(flavin-containing) (rxn11875_c0), EC 1.4.3.21, 1.4.3.4, 1.4.3.9
   H2O + O2 + Didemethylcitalopram → H2O2 + NH3 + Citalopram aldehyde  (cytosol)
   Genes: NP_415904.3 or NP_416540.1

18. Citalopram:oxygen oxidoreductase(deaminating)(flavin-containing) (rxn12038_c0), EC 1.4.3.21, 1.4.3.4, 1.4.3.9
   H2O + O2 + Citalopram → H2O2 + Citalopram aldehyde + (CH3)2NH  (cytosol)
   Genes: NP_415904.3 or NP_416540.1

19. Demethylcitalopram:oxygen oxidoreductase(deaminating)(flavin-containing) (rxn12039_c0), EC 1.4.3.21, 1.4.3.4, 1.4.3.9
   H2O + O2 + Demethylcitalopram → H2O2 + Methanamine + Citalopram aldehyde  (cytosol)
   Genes: NP_415904.3 or NP_416540.1

Genes: NP_415904.3, NP_416540.1, NP_414846.1, NP_415816.1, NP_415903.4, NP_415933.1, NP_415961.1, NP_416042.2, NP_417147.1, NP_418045.4